glutaryl-CoA degradation in an organism or community that the file does not name
Subsystem of filtered-Reactions.tbl (DriesClose/Validation-PaRMMoSaHN), a genome-scale metabolic model of an organism or community that the file does not name. It holds 25 reactions and 11 genes.

1. Acetyl-CoA:acetyl-CoA C-acetyltransferase (rxn00178_c0), EC 2.3.1.16, 2.3.1.9
   2 Acetyl-CoA <-> CoA + Acetoacetyl-CoA  (cytosol)
   Genes: NOEMGP_10645 or NOEMGP_14215 or NOEMGP_15040
   KEGG R00238; MetaNetX MNXR95194

2. (S)-3-Hydroxybutanoyl-CoA:NAD+ oxidoreductase (rxn01451_c0), EC 1.1.1.35
   NAD + (S)-3-Hydroxybutyryl-CoA <-> H+ + NADH + Acetoacetyl-CoA  (cytosol)
   Genes: NOEMGP_10635 or NOEMGP_14205 or NOEMGP_15045
   KEGG R01975; MetaNetX MNXR100541

3. butanoyl-CoA:acetyl-CoA C-butanoyltransferase (rxn00874_c0), EC 2.3.1.9, 2.3.1.16
   Acetyl-CoA + Butyryl-CoA <-> CoA + 3-Oxohexanoyl-CoA  (cytosol)
   Genes: NOEMGP_10645 or NOEMGP_14215 or NOEMGP_15040
   KEGG R01177; MetaNetX MNXR95196

4. (S)-Hydroxyhexanoyl-CoA:NAD+ oxidoreductase (rxn03249_c0), EC 1.1.1.35
   NAD + (S)-Hydroxyhexanoyl-CoA <-> H+ + NADH + 3-Oxohexanoyl-CoA  (cytosol)
   Genes: NOEMGP_10635 or NOEMGP_14205 or NOEMGP_15045
   KEGG R04748; MetaNetX MNXR100543

5. Glutaryl-CoA:(acceptor) 2,3-oxidoreductase (decarboxylating) (rxn01802_c0), EC 1.3.8.6
   H+ + FAD + Glutaryl-CoA -> CO2 + Crotonyl-CoA + FADH2  (cytosol)
   Genes: NOEMGP_08315 or NOEMGP_09935 or NOEMGP_10630 or NOEMGP_10690 or NOEMGP_13935
   KEGG R02487; MetaNetX MNXR100293

6. (S)-3-Hydroxybutanoyl-CoA hydro-lyase (rxn02167_c0), EC 4.2.1.150
   (S)-3-Hydroxybutyryl-CoA <-> H2O + Crotonyl-CoA  (cytosol)
   KEGG R03026; MetaNetX MNXR97883

7. (3R)-3-Hydroxybutanoyl-CoA hydro-lyase (rxn02168_c0), EC 4.2.1.150
   (R)-3-Hydroxybutanoyl-CoA <-> H2O + Crotonyl-CoA  (cytosol)
   KEGG R03027; MetaNetX MNXR107898

8. rxn03874 (rxn03874_c0), EC 4.2.1.150
   H+ + H2O + Crotonyl-CoA <-> 3-Hydroxybutanoyl-CoA  (cytosol)
   KEGG R05595; MetaNetX MNXR109706

9. (S)-3-Hydroxyhexadecanoyl-CoA:NAD+ oxidoreductase (rxn03239_c0), EC 1.1.1.35
   NAD + (S)-3-Hydroxyhexadecanoyl-CoA <-> H+ + NADH + 3-Oxopalmitoyl-CoA  (cytosol)
   Genes: NOEMGP_10635 or NOEMGP_14205 or NOEMGP_15045
   KEGG R04737; MetaNetX MNXR100548

10. (S)-3-Hydroxydodecanoyl-CoA:NAD+ oxidoreductase (rxn03242_c0), EC 1.1.1.35
   NAD + (S)-3-Hydroxydodecanoyl-CoA <-> H+ + NADH + 3-Oxododecanoyl-CoA  (cytosol)
   Genes: NOEMGP_10635 or NOEMGP_14205 or NOEMGP_15045
   KEGG R04741; MetaNetX MNXR100546

11. (S)-Hydroxydecanoyl-CoA:NAD+ oxidoreductase (rxn03244_c0), EC 1.1.1.35
   NAD + (S)-Hydroxydecanoyl-CoA <-> H+ + NADH + 3-Oxodecanoyl-CoA  (cytosol)
   Genes: NOEMGP_10635 or NOEMGP_14205 or NOEMGP_15045
   KEGG R04743; MetaNetX MNXR100545

12. (S)-Hydroxyoctanoyl-CoA:NAD+ oxidoreductase (rxn03246_c0), EC 1.1.1.35
   NAD + (S)-Hydroxyoctanoyl-CoA <-> H+ + NADH + 3-Oxooctanoyl-CoA  (cytosol)
   Genes: NOEMGP_10635 or NOEMGP_14205 or NOEMGP_15045
   KEGG R04745; MetaNetX MNXR100544

13. 3alpha,7alpha,24-trihydroxy-5beta-cholestanoyl-CoA:NAD+ oxidoreductase (rxn03287_c0), EC 1.1.1.35
   NAD + 3alpha,7alpha,24-Trihydroxy-5beta-cholestanoyl-CoA <-> H+ + NADH + 3alpha,7alpha-Dihydroxy-5beta-24-oxocholestanoyl-CoA  (cytosol)
   Genes: NOEMGP_10635 or NOEMGP_14205 or NOEMGP_15045
   KEGG R04810; MetaNetX MNXR109134

14. 3alpha,7alpha,12alpha,24-tetrahydroxy-5beta-cholestanoyl-CoA:NAD+ oxidoreductase (rxn03289_c0), EC 1.1.1.35
   NAD + 3alpha,7alpha,12alpha,24-Tetrahydroxy-5beta-cholestanoyl-CoA <-> H+ + NADH + 3alpha,7alpha,12alpha-Trihydroxy-5beta-24-oxocholestanoyl-CoA  (cytosol)
   Genes: NOEMGP_10635 or NOEMGP_14205 or NOEMGP_15045
   KEGG R04812; MetaNetX MNXR109136

15. 3alpha,7alpha,12alpha,24-tetrahydroxy-5beta-cholestanoyl-CoA:NAD+ oxidoreductase (rxn15495_c0), EC 1.1.1.35
   NAD + (24R,25R)-3alpha,7alpha,12alpha,24-Tetrahydroxy-5beta-cholestan-26- oyl-CoA <-> H+ + NADH + 3alpha,7alpha,12alpha-Trihydroxy-5beta-24-oxocholestanoyl-CoA  (cytosol)
   Genes: NOEMGP_10635 or NOEMGP_14205 or NOEMGP_15045

16. (3S)-3-Hydroxyacyl-CoA:NAD+ oxidoreductase (rxn03860_c0), EC 1.1.1.35
   NAD + (Hydroxymethylphenyl)succinyl-CoA <-> H+ + NADH + Benzoylsuccinyl-CoA  (cytosol)
   Genes: NOEMGP_10635 or NOEMGP_14205 or NOEMGP_15045
   KEGG R05575; MetaNetX MNXR109693

17. (S)-3-hydroxyacyl-CoA:NAD+ oxidoreductase (rxn04750_c0), EC 1.1.1.35
   H+ + NADH + 3-Oxoadipyl-CoA -> NAD + (3S)-3-Hydroxyadipyl-CoA  (cytosol)
   Genes: NOEMGP_10635 or NOEMGP_14205 or NOEMGP_15045
   KEGG R06941; MetaNetX MNXR100555

18. (3S)-3-Hydroxyacyl-CoA:NAD+ oxidoreductase (rxn06037_c0), EC 1.1.1.35
   NAD + (S)-3-Hydroxyacyl-CoA <-> H+ + NADH + 3-Oxoacyl-CoA  (cytosol)
   Genes: NOEMGP_10635 or NOEMGP_14205 or NOEMGP_15045
   KEGG R01778; MetaNetX MNXR100551

19. (S)-3-Hydroxytetradecanoyl-CoA:NAD+ oxidoreductase (rxn06777_c0), EC 1.1.1.35
   H+ + NADH + 3-Oxotetradecanoyl-CoA -> NAD + (S)-3-Hydroxytetradecanoyl-CoA  (cytosol)
   Genes: NOEMGP_10635 or NOEMGP_14205 or NOEMGP_15045
   KEGG R04739; MetaNetX MNXR100547

20. rxn07680 (rxn07680_c0), EC 1.1.1.35
   NAD + 3-Hydroxy-OPC8-CoA <-> H+ + NADH + 3-Oxo-OPC8-CoA  (cytosol)
   Genes: NOEMGP_10635 or NOEMGP_14205 or NOEMGP_15045
   KEGG R07890; MetaNetX MNXR111473

21. rxn07684 (rxn07684_c0), EC 1.1.1.35
   NAD + 3-Hydroxy-OPC6-CoA <-> H+ + NADH + 3-Oxo-OPC6-CoA  (cytosol)
   Genes: NOEMGP_10635 or NOEMGP_14205 or NOEMGP_15045
   KEGG R07894; MetaNetX MNXR111477

22. rxn07688 (rxn07688_c0), EC 1.1.1.35
   NAD + 3-Hydroxy-OPC4-CoA <-> H+ + NADH + 3-Oxo-OPC4-CoA  (cytosol)
   Genes: NOEMGP_10635 or NOEMGP_14205 or NOEMGP_15045
   KEGG R07898; MetaNetX MNXR111481

23. 3-hydroxy-5-methylhex-4-enoyl-CoA:NAD+ oxidoreductase (rxn07883_c0), EC 1.1.1.35
   NAD + 3-Hydroxy-5-methylhex-4-enoyl-CoA <-> H+ + NADH + 5-Methyl-3-oxo-4-hexenoyl-CoA  (cytosol)
   Genes: NOEMGP_10635 or NOEMGP_14205 or NOEMGP_15045
   KEGG R08094; MetaNetX MNXR111673

24. 3-hydroxyacyl-CoA dehydrogenase (3-oxooctadecanoyl-CoA) (rxn08700_c0), EC 1.1.1.35
   NAD + (S)-3-Hydroxyoctadecanoyl-CoA -> H+ + NADH + 3-Oxostearoyl-CoA  (cytosol)
   Genes: NOEMGP_10635 or NOEMGP_14205 or NOEMGP_15045

25. 3-Hydroxy-2-methylpropanoate:NAD+ oxidoreductase (rxn15510_c0), EC 1.1.1.35
   NAD + (2R)-3-hydroxy-2-methylpropanoate <-> H+ + NADH + (2S)-2-methyl-3-oxopropanoate  (cytosol)
   Genes: NOEMGP_10635 or NOEMGP_14205 or NOEMGP_15045

Genes: NOEMGP_10645, NOEMGP_14215, NOEMGP_15040, NOEMGP_10635, NOEMGP_14205, NOEMGP_15045, NOEMGP_08315, NOEMGP_09935, NOEMGP_10630, NOEMGP_10690, NOEMGP_13935